2016_01_18_meoh_models (marichards/methanococcus): Amino Acid Biosynthesis
Organism: an organism or community that the file does not name
13 reactions and 10 genes.

- L-Aspartate + 2-Oxoglutarate <-> Oxaloacetate + L-Glutamate in the cytosol. L-Aspartate:2-oxoglutarate aminotransferase (EC 2.6.1.1), encoded by mmp1396 or mmp1216 or mmp1072 or mmp0391 or mmp1527.
- 2-Oxoglutarate + L-Tyrosine <-> L-Glutamate + p-hydroxyphenylpyruvate in the cytosol. L-Tyrosine:2-oxoglutarate aminotransferase (EC 2.6.1.1, 2.6.1.9, 2.6.1.5, 2.6.1.57), encoded by (mmp0315 and mmp0316) or (mmp0713 and mmp0714).
- 2-Oxoglutarate + L-Isoleucine <-> L-Glutamate + 3MOP in the cytosol. L-Isoleucine:2-oxoglutarate aminotransferase (EC 2.6.1.42), encoded by mmp0132.
- 2-Oxoglutarate + L-Valine <-> 3-Methyl-2-oxobutanoate + L-Glutamate in the cytosol. L-Valine:2-oxoglutarate aminotransferase (EC 2.6.1.42, 2.6.1.6), encoded by mmp0132.
- 2-Oxoglutarate + L-Phenylalanine <-> L-Glutamate + Phenylpyruvate in the cytosol. L-Phenylalanine:2-oxoglutarate aminotransferase (EC 2.6.1.1, 2.6.1.9, 2.6.1.5, 2.6.1.57, 2.6.1.58), encoded by (mmp0315 and mmp0316) or (mmp0713 and mmp0714).
- 2-Oxoglutarate + 4-Hydroxy-L-glutamate <-> L-Glutamate + 4-Hydroxy-2-oxoglutarate in the cytosol. 4-Hydroxy-L-glutamate:2-oxoglutarate aminotransferase (EC 2.6.1.23, 2.6.1.1), encoded by mmp1396 or mmp1216 or mmp1072.
- 2-Oxoglutarate + L-Tryptophan <-> L-Glutamate + Indolepyruvate in the cytosol. L-Tryptophan:2-oxoglutarate aminotransferase (EC 2.6.1.27), encoded by (mmp0315 and mmp0316) or (mmp0713 and mmp0714).
- CoA + Oxidizedferredoxin + Indolepyruvate <-> H+ + CO2 + Reducedferredoxin + S-2-(Indol-3-yl)acetyl-CoA in the cytosol. indolepyruvate ferredoxin oxidoreductase, encoded by (mmp0315 and mmp0316) or (mmp0713 and mmp0714).
- CoA + Oxidizedferredoxin + p-hydroxyphenylpyruvate <-> H+ + CO2 + Reducedferredoxin + 4-Hydroxyphenylacetyl-CoA in the cytosol. Hydroxyphenylpyruvate ferredoxin oxidoreductase, encoded by (mmp0315 and mmp0316) or (mmp0713 and mmp0714).
- CoA + Oxidizedferredoxin + Phenylpyruvate <-> H+ + CO2 + Reducedferredoxin + Phenylacetyl-CoA in the cytosol. Phenylpyruvate ferredoxin oxidoreductase, encoded by (mmp0315 and mmp0316) or (mmp0713 and mmp0714).
- H+ + CoA + ATP + Indoleacetate -> PPi + AMP + S-2-(Indol-3-yl)acetyl-CoA in the cytosol. Indoleacetate:CoA ligase, encoded by (mmp0315 and mmp0316) or (mmp0713 and mmp0714).
- H+ + CoA + ATP + 4-Hydroxyphenylacetate -> PPi + AMP + 4-Hydroxyphenylacetyl-CoA in the cytosol. 4-Hydroxyphenylacetate:CoA ligase (AMP-forming) (EC 6.2.1.30, 6.2.1.-), encoded by (mmp0315 and mmp0316) or (mmp0713 and mmp0714).
- CoA + ATP + PACT -> PPi + AMP + Phenylacetyl-CoA in the cytosol. Phenylacetate:CoA ligase (EC 6.2.1.30), encoded by (mmp0315 and mmp0316) or (mmp0713 and mmp0714).